B_thetaiotaomicron_VPI5482 (cumbof/muODE): GDP-L-fucose biosynthesis I (from GDP-D-mannose)
Organism: an organism or community that the file does not name
4 reactions and 2 genes.

- GDP-mannose -> H2O + GDP-4-dehydro-D-rhamnose in the cytosol. GDP-mannose 4,6-hydro-lyase (GDP-4-dehydro-6-deoxy-D-mannose-forming) (EC 4.2.1.47), encoded by NC_004663_1_1259.
- NADP + GDP-L-fucose <-> H+ + NADPH + GDP-4-dehydro-D-rhamnose in the cytosol. GDP-L-fucose:NADP+ 4-oxidoreductase (3,5-epimerizing) (EC 1.1.1.271), encoded by NC_004663_1_1260.
- GDP-4-dehydro-D-rhamnose <-> GDP-4-keto-6-L-deoxygalactose in the cytosol. rxn04865 (EC 1.1.1.271), encoded by NC_004663_1_1260.
- H+ + NADPH + GDP-4-keto-6-L-deoxygalactose <-> NADP + GDP-L-fucose in the cytosol. rxn04866 (EC 1.1.1.271), encoded by NC_004663_1_1260.